Cardiolipin Biosynthesis CL(a-13:0/a-25:0/a-17:0/i-14:0)[rac] (SMP0425588)

Organism: Mus musculus
Category: Metabolite Pathway / Metabolic

Summary
Cardiolipin (CL) is an important component of the inner mitochondrial membrane where it constitutes about 20% of the total lipid composition. It is essential for the optimal function of numerous enzymes that are involved in mitochondrial energy metabolism (Wikipedia). Cardiolipin biosynthesis occurs mainly in the mitochondria, but there also exists an alternative synthesis route for CDP-diacylglycerol that takes place in the endoplasmic reticulum. This second route may supplement this pathway. All membrane-localized enzymes are coloured dark green in the image. First, dihydroxyacetone phosphate (or glycerone phosphate) from glycolysis is used by the cytosolic enzyme glycerol-3-phosphate dehydrogenase [NAD(+)] to synthesize sn-glycerol 3-phosphate. Second, the mitochondrial outer membrane enzyme glycerol-3-phosphate acyltransferase esterifies an acyl-group to the sn-1 position of sn-glycerol 3-phosphate to form 1-acyl-sn-glycerol 3-phosphate (lysophosphatidic acid or LPA). Third, the enzyme 1-acyl-sn-glycerol-3-phosphate acyltransferase converts LPA into phosphatidic acid (PA or 1,2-diacyl-sn-glycerol 3-phosphate) by esterifying an acyl-group to the sn-2 position of the glycerol backbone. PA is then transferred to the inner mitochondrial membrane to continue cardiolipin synthesis. Fourth, magnesium-dependent phosphatidate cytidylyltransferase catalyzes the conversion of PA into CDP-diacylglycerol. Fifth, CDP-diacylglycerol--glycerol-3-phosphate 3-phosphatidyltransferase synthesizes phosphatidylglycerophosphate (PGP). Sixth, phosphatidylglycerophosphatase and protein-tyrosine phosphatase dephosphorylates PGP to form phosphatidylglycerol (PG). Last, cardiolipin synthase catalyzes the synthesis of cardiolipin by transferring a phosphatidyl group from a second CDP-diacylglycerol to PG. It requires a divalent metal cation cofactor.

References
PMID 3027100, PMID 3755721, PMID 3015943, PMID 1721057, PMID 16682971, PMID 16141072